iBsu1147 (felipeg210303/GEMcompare): Anaplerotic Reactions
Organism: Bacillus subtilis subsp. subtilis str. 168
5 reactions and 7 genes.
The model file names no subsystems; reactions are grouped by the subsystem or pathway that their identifiers have in BiGG, VMH, KEGG or MetaCyc, so a group may be only a fragment of its pathway.

reaction | equation | compartment | EC | gene rule | PMID
ME1: NAD-dependent malic enzyme (EC 1.1.1.38);Malolactic enzyme (EC 1.-.-.-)(BSU23550) | (S)-Malate + NAD+ => CO2 + NADH + Pyruvate | cytosol | 1.1.1.38, 1.-.-.- | mleA or maeC or maeA | -
MCITL2m: Methylisocitrate lyase (EC 4.1.3.30) | (2S,3R)-3-Hydroxybutane-1,2,3-tricarboxylate <=> Pyruvate + Succinate | cytosol | 4.1.3.30 | mmgF | -
ME2: NADP-dependent malic enzyme (EC 1.1.1.40) | (S)-Malate + NADP+ => CO2 + NADPH + Pyruvate | cytosol | 1.1.1.40 | maeB | -
PPCK: Phosphoenolpyruvate carboxykinase [ATP] (EC 4.1.1.49) | ATP + H+ + Oxaloacetate => ADP + CO2 + Phosphoenolpyruvate | cytosol | 4.1.1.49 | pckA | -
MCITSm: 2-methylcitrate synthase (EC 2.3.3.5) | H2O + Oxaloacetate + Propanoyl-CoA => 2-Methylcitrate + CoA + H+ | cytosol | 2.3.3.5 | mmgD | -

Genes: mleA, maeC, maeA, maeB, pckA, mmgF, mmgD